Glycolysis/gluconeogenesis in Staphylococcus aureus M0055
Subsystem of AGORA2 Staphylococcus aureus M0055, a genome-scale metabolic model of Staphylococcus aureus M0055, version 2.01. It holds 33 reactions and 32 genes.

- H2O + Salicin 6-phosphate -> 2-(Hydroxymethyl)phenol + D-Glucose 6-phosphate in the cytosol. 6-phospho-beta-glucosidase (EC 3.2.1.86), encoded by UEW_RS04085.
- D-Glucose 6-phosphate <-> beta-D-glucose 6-phosphate in the cytosol. alpha-D-Glucose 6-phosphate ketol-isomerase (EC 5.3.1.9), encoded by UEW_RS07465.
- beta-D-glucose 6-phosphate <-> D-Fructose 6-phosphate in the cytosol. beta-D-Glucose 6-phosphate ketol-isomerase (EC 5.3.1.9), encoded by UEW_RS07465.
- ATP + D-Fructose 6-phosphate -> ADP + D-Fructose 1,6-bisphosphate + H+ in the cytosol. Phosphofructokinase (EC 2.7.1.11), encoded by 1158508.3.1617_22.peg.
- D-Fructose 1,6-bisphosphate <-> Dihydroxyacetone phosphate + Glyceraldehyde 3-phosphate in the cytosol. Fructose-Bisphosphate Aldolase (EC 4.1.2.13), encoded by 1158508.3.2033_5.peg or 1158508.3.2508_4.peg.
- Dihydroxyacetone phosphate <-> Glyceraldehyde 3-phosphate in the cytosol. Triose-Phosphate Isomerase (EC 5.3.1.1), encoded by 1158508.3.683_45.peg.
- Glyceraldehyde 3-phosphate + NAD+ + phosphate <-> 3-Phospho-D-glyceroyl phosphate + H+ + NADH in the cytosol. Glyceraldehyde-3-Phosphate Dehydrogenase (EC 1.2.1.12, 1.2.1.59), no gene assigned.
- 3-Phospho-D-glyceroyl phosphate + H2O -> 3-Phospho-D-glycerate + H+ + phosphate in the cytosol. Acylphosphatase (EC 3.6.1.7), encoded by UEW_RS09910.
- 3-Phospho-D-glycerate + ATP <-> 3-Phospho-D-glyceroyl phosphate + ADP in the cytosol. Phosphoglycerate Kinase (EC 2.7.2.3), encoded by 1158508.3.682_30.peg.
- Glyceraldehyde 3-phosphate + NADP+ + phosphate <-> 3-Phospho-D-glyceroyl phosphate + H+ + NADPH in the cytosol. D-Glyceraldehyde-3-phosphate:NADP+ oxidoreductase(phosphorylating) (EC 1.2.1.13, 1.2.1.59), encoded by 1158508.3.1842_12.peg.
- D-Glycerate 2-phosphate <-> 3-Phospho-D-glycerate in the cytosol. Phosphoglycerate Mutase (EC 5.4.2.1, 5.4.2.11, 5.4.2.12), encoded by 1158508.3.2321_33.peg or 1158508.3.684_34.peg.
- D-Fructose 1,6-bisphosphate + H2O -> D-Fructose 6-phosphate + phosphate in the cytosol. Fructose-Bisphosphatase (EC 3.1.3.11), encoded by 1158508.3.2419_9.peg.
- D-Glucose 6-phosphate <-> D-Fructose 6-phosphate in the cytosol. Glucose-6-Phosphate Isomerase (EC 5.3.1.9), encoded by 1158508.3.803_27.peg.
- D-Glucose 1-phosphate <-> D-Glucose 6-phosphate in the cytosol. Phosphoglucomutase (EC 5.4.2.2, 5.4.2.5, 5.4.2.8), no gene assigned.
- H2O + Salicin 6-phosphate -> 2-(Hydroxymethyl)phenol + beta-D-glucose 6-phosphate in the cytosol. Salicin 6 phosphate glucohydrolase (EC 3.2.1.86), encoded by UEW_RS04085.
- Arbutin 6-phosphate + H2O -> D-Glucose 6-phosphate + Hydroquinone in the cytosol. Arbutin 6-phosphate glucohydrolase (EC 3.2.1.86), encoded by UEW_RS04085.
- Arbutin 6-phosphate + H2O -> beta-D-glucose 6-phosphate + Hydroquinone in the cytosol. Arbutin 6-phosphate glucohydrolase (EC 3.2.1.86), encoded by UEW_RS04085.
- Ethanol + NAD+ <-> Acetaldehyde + H+ + NADH in the cytosol. alcohol dehydrogenase (ethanol) (EC 1.1.1.1, 1.1.1.71), encoded by UEW_RS05930 or UEW_RS03505.
- Acetaldehyde + H2O + NAD+ -> Acetate + 2 H+ + NADH in the cytosol. Aldehyde Dehydrogenase (Acetaldehyde, NAD) (EC 1.2.1.3, 1.2.1.5), encoded by UEW_RS13130 or UEW_RS14160.
- Acetate + ATP + CoA -> Acetyl-CoA + AMP + Diphosphate in the cytosol. Acetyl Coenzyme A Synthetase (EC 6.2.1.1), encoded by UEW_RS11930.
- S-Acetyldihydrolipoamide + CoA <-> Acetyl-CoA + dihydrolipoamide in the cytosol. pyruvate dehydrogenase (dihydrolipoamide) reversible (EC 2.3.1.12), encoded by UEW_RS08155.
- dihydrolipoamide + NAD+ -> H+ + lipoamide + NADH in the cytosol. pyruvate dehydrogenase (dihydrolipoamide dehydrogenase) (EC 1.8.1.4), encoded by UEW_RS10850 or UEW_RS08160 or UEW_RS05820.
- Acetaldehyde + Thiamine diphosphate <-> Hydroxy ethyl Thiamin diphosphate in the cytosol. Thiamin diphosphate carboxylase, encoded by UEW_RS03700.
- D-Glyceraldehyde + H2O + NAD+ -> D-glycerate + 2 H+ + NADH in the cytosol. aldehyde dehydrogenase D glyceraldehyde NAD, encoded by UEW_RS13130 or UEW_RS14160.
- 6-Phospho-beta-D-glucosyl-(1,4)-D-glucose + H2O -> D-Glucose 6-phosphate + D-glucose in the cytosol. 6-phospho-beta-glucosidase (EC 3.2.1.86), encoded by UEW_RS04085.
- beta D-glucose <-> D-glucose in the cytosol. aldose 1-epimerase (glucose), reversible (EC 5.1.3.3), encoded by UEW_RS15340.
- ATP + D-glucose -> ADP + D-Glucose 6-phosphate + H+ in the cytosol. Hexokinase (D-Glucose:ATP) (EC 2.7.1.1, 2.7.1.2), encoded by UEW_RS10995.
- D-Glycerate 2-phosphate <-> H2O + Phosphoenolpyruvate in the cytosol. Enolase (EC 4.2.1.11), encoded by 1158508.3.685_3.peg.
- ADP + H+ + Phosphoenolpyruvate -> ATP + Pyruvate in the cytosol. Pyruvate Kinase (EC 2.7.1.40), encoded by 1158508.3.1616_36.peg.
- L-lactate + NAD+ <-> H+ + NADH + Pyruvate in the cytosol. L-Lactate Dehydrogenase (EC 1.1.1.27), encoded by UEW_RS03950 or UEW_RS16775.
- ATP + D-Fructose 1-phosphate -> ADP + D-Fructose 1,6-bisphosphate + H+ in the cytosol. fructose-1-phosphate kinase (EC 2.7.1.56), encoded by UEW_RS06410 and UEW_RS14580.
- ATP + beta D-glucose -> ADP + beta-D-glucose 6-phosphate + H+ in the cytosol. ATPD-glucose 6-phosphotransferase (EC 2.7.1.1), encoded by UEW_RS10995.
- ATP + D-Tagatose 6-phosphate -> ADP + H+ + D-Tagatose 1,6-biphosphate in the cytosol. Phosphofructokinase (EC 2.7.1.11), encoded by (UEW_RS14580 and UEW_RS06410) or UEW_RS11735.